# Biosynthesis of secondary metabolites - Paenibacillus baekrokdamisoli (part 2 of 3)
KEGG pathway pbk01110
Organism: Paenibacillus baekrokdamisoli (Prokaryotes > Bacteria > Bacilli > Paenibacillus)
Derived from the reference map by orthology, which does not show that the pathway is active here.

## Glyoxylate cycle (module M00012, partly present)
1) Acetyl-CoA + Oxaloacetate <=> Citrate. Citrate + CoA <=> Acetyl-CoA + H2O + Oxaloacetate (R00351, EC 2.3.3.1, 2.3.3.5). Catalysed by citrate synthase: citZ (Back11_28210); 2-methylcitrate synthase: Back11_35760.
2) Citrate <=> cis-Aconitate. Citrate <=> cis-Aconitate + H2O (R01325, EC 4.2.1.3). Catalysed by aconitate hydratase: citB (Back11_40330).
3) cis-Aconitate <=> Isocitrate. Isocitrate <=> cis-Aconitate + H2O (R01900, EC 4.2.1.3). Catalysed by aconitate hydratase: citB.
4) Isocitrate <=> Glyoxylate. Reaction R00479. No gene is listed for this step.
5) Acetyl-CoA + Glyoxylate => (S)-Malate. Reaction R00472 or R00473 then R10612. No gene is listed for this step.
6) (S)-Malate <=> Oxaloacetate. (S)-Malate + NAD+ <=> Oxaloacetate + NADH + H+ (R00342, EC 1.1.1.37). Catalysed by malate dehydrogenase: mdh (Back11_28190).

## Phenylalanine biosynthesis, chorismate => phenylpyruvate => phenylalanine (module M00024, partly present)
1) Chorismate <=> Prephenate (R01715, EC 5.4.99.5). Catalysed by chorismate mutase: aroH (Back11_23310); chorismate mutase: Back11_06120; 3-deoxy-7-phosphoheptulonate synthase / chorismate mutase: Back11_43780.
2) Prephenate <=> Phenylpyruvate. Prephenate <=> Phenylpyruvate + H2O + CO2 (R01373, EC 4.2.1.51). Catalysed by prephenate dehydratase: pheA (Back11_06160).
3) Phenylpyruvate <=> L-Phenylalanine. L-Phenylalanine + 2-Oxoglutarate <=> Phenylpyruvate + L-Glutamate (R00694, EC 2.6.1.9). Catalysed by histidinol-phosphate aminotransferase: hisC_1, hisC_2.

## Trehalose biosynthesis, D-glucose-1P => trehalose (module M00565, partly present)
1) D-Glucose 1-phosphate <=> ADP-glucose. ATP + D-Glucose 1-phosphate <=> Diphosphate + ADP-glucose (R00948, EC 2.7.7.27). Catalysed by glucose-1-phosphate adenylyltransferase: glgC_1 (Back11_09250), glgD_1 (Back11_09260), glgD_2 (Back11_44280), glgC_2 (Back11_44290), glgC_3 (Back11_50770).
2) ADP-glucose <=> Amylose. ADP-glucose + Amylose <=> ADP + Amylose (R02421, EC 2.4.1.21). Catalysed by starch synthase: glgA (Back11_09270).
3) Amylose <=> Starch (R02110, EC 2.4.1.18). Catalysed by 1,4-alpha-glucan branching enzyme: glgB (Back11_09240); 1,4-alpha-glucan branching enzyme: Back11_14620.
4) Starch <=> Maltodextrin. Reaction R11261. No gene is listed for this step.
5) Maltodextrin <=> 1-alpha-D-[(1->4)-alpha-D-Glucosyl](n-1)-alpha-D-glucopyranoside. Reaction R01824. No gene is listed for this step.
6) 1-alpha-D-[(1->4)-alpha-D-Glucosyl](n-1)-alpha-D-glucopyranoside <=> alpha,alpha-Trehalose. Reaction R11256. No gene is listed for this step.

## Further reactions
trans,trans-Farnesyl diphosphate <=> Presqualene diphosphate. 2 trans,trans-Farnesyl diphosphate <=> Diphosphate + Presqualene diphosphate (R00702, EC 2.5.1.21). Catalysed by farnesyl-diphosphate farnesyltransferase: Back11_17400.
Presqualene diphosphate <=> Squalene. Presqualene diphosphate + NADPH + H+ <=> Diphosphate + Squalene + NADP+ (R02872, EC 2.5.1.21). Catalysed by farnesyl-diphosphate farnesyltransferase: Back11_17400.
3-Oxo-OPC8-CoA <=> OPC6-CoA. OPC6-CoA + Acetyl-CoA <=> CoA + 3-Oxo-OPC8-CoA (R07891, EC 2.3.1.16). Catalysed by acetyl-CoA acyltransferase: fadA (Back11_40860).
3-Oxo-OPC6-CoA <=> OPC4-CoA. OPC4-CoA + Acetyl-CoA <=> CoA + 3-Oxo-OPC6-CoA (R07895, EC 2.3.1.16). Catalysed by acetyl-CoA acyltransferase: fadA.
3-Oxo-OPC4-CoA <=> (+)-7-Isojasmonic acid CoA. (+)-7-Isojasmonic acid CoA + Acetyl-CoA <=> CoA + 3-Oxo-OPC4-CoA (R07899, EC 2.3.1.16). Catalysed by acetyl-CoA acyltransferase: fadA.
Acetyl-CoA <=> Acetoacetyl-CoA. 2 Acetyl-CoA <=> CoA + Acetoacetyl-CoA (R00238, EC 2.3.1.16, 2.3.1.9). Catalysed by acetyl-CoA C-acetyltransferase: Back11_30830, atoB (Back11_35800); acetyl-CoA acyltransferase: fadA.
trans-Anhydromevalonate 5-phosphate <=> Isopentenyl phosphate. trans-Anhydromevalonate 5-phosphate <=> Isopentenyl phosphate + CO2 (R12895, EC 4.1.1.126). Catalysed by flavin prenyltransferase: ubiX (Back11_23390).
2-Phosphoglycolate <=> Glycolate. 2-Phosphoglycolate + H2O <=> Glycolate + Orthophosphate (R01334, EC 3.1.3.18). Catalysed by phosphoglycolate phosphatase: Back11_08480, pfs (Back11_28440), Back11_33460, Back11_33990.
Glycolate + Oxygen <=> Glyoxylate + Hydrogen peroxide (R00475, EC 1.1.3.15). Catalysed by glycolate dehydrogenase FAD-linked subunit: glcD (Back11_60930); glycolate dehydrogenase iron-sulfur subunit: glcF (Back11_60940).
Hydrogen peroxide <=> Oxygen. 2 Hydrogen peroxide <=> Oxygen + 2 H2O (R00009, EC 1.11.1.6). Catalysed by catalase: Back11_01640, katA (Back11_14260).
Glyoxylate + L-Glutamate <=> 2-Oxoglutarate + Glycine. Glycine + 2-Oxoglutarate <=> Glyoxylate + L-Glutamate (R00372, EC 2.6.1.-). Catalysed by 2-aminoadipate transaminase: avtA (Back11_29350).
Glycine <=> L-Serine. 5,10-Methylenetetrahydrofolate + Glycine + H2O <=> Tetrahydrofolate + L-Serine (R00945, EC 2.1.2.1). Catalysed by glycine hydroxymethyltransferase: glyA (Back11_51840).
Hydroxypyruvate <=> D-Glycerate. D-Glycerate + NAD+ <=> Hydroxypyruvate + NADH + H+ (R01388, EC 1.1.1.29). Catalysed by glycerate dehydrogenase: hprA (Back11_22730).
Glycine <=> Ammonia. Glycine + Tetrahydrofolate + NAD+ <=> 5,10-Methylenetetrahydrofolate + Ammonia + CO2 + NADH + H+ (R01221, EC 1.4.1.27). Catalysed by glycine cleavage system P protein (glycine dehydrogenase) subunit 1: Back11_37540; glycine cleavage system P protein (glycine dehydrogenase) subunit 2: Back11_37530; dihydrolipoyl dehydrogenase: pdhD_1 (Back11_03250), pdhD_2 (Back11_12630), bfmBC_1 (Back11_24230), bfmBC_2 (Back11_55870).
Demethylmenaquinol <=> Menaquinol. Demethylmenaquinol + S-Adenosyl-L-methionine <=> Menaquinol + S-Adenosyl-L-homocysteine (R09736, EC 2.1.1.163). Catalysed by demethylmenaquinone methyltransferase / 2-methoxy-6-polyprenyl-1,4-benzoquinol methylase: menG (Back11_23410).
4-Hydroxybenzoate + all-trans-Polyprenyl diphosphate <=> 4-Hydroxy-3-polyprenylbenzoate. all-trans-Polyprenyl diphosphate + 4-Hydroxybenzoate <=> 4-Hydroxy-3-polyprenylbenzoate + Diphosphate (R05000, EC 2.5.1.39). Catalysed by 4-hydroxybenzoate polyprenyltransferase: Back11_23400.
4-Hydroxy-3-polyprenylbenzoate <=> 2-Polyprenylphenol. 2-Polyprenylphenol + CO2 <=> 4-Hydroxy-3-polyprenylbenzoate (R04985, EC 4.1.1.98). Catalysed by 4-hydroxy-3-polyprenylbenzoate decarboxylase: Back11_07440; flavin prenyltransferase: ubiX.
2-Methoxy-6-all-trans-polyprenyl-1,4-benzoquinol <=> 5-Methoxy-2-methyl-3-(all-trans-polyprenyl)benzene-1,4-diol. S-Adenosyl-L-methionine + 2-Methoxy-6-all-trans-polyprenyl-1,4-benzoquinol <=> S-Adenosyl-L-homocysteine + 5-Methoxy-2-methyl-3-(all-trans-polyprenyl)benzene-1,4-diol (R09737, EC 2.1.1.201). Catalysed by demethylmenaquinone methyltransferase / 2-methoxy-6-polyprenyl-1,4-benzoquinol methylase: menG.
D-Fructose 6-phosphate <=> D-Mannose 6-phosphate. D-Mannose 6-phosphate <=> D-Fructose 6-phosphate (R00772, EC 5.3.1.8). Catalysed by mannose-6-phosphate isomerase: manA (Back11_61580).
D-Mannose 6-phosphate <=> D-Mannose 1-phosphate (R01818, EC 5.4.2.8). Catalysed by mannose-1-phosphate guanylyltransferase / phosphomannomutase: Back11_14630.
D-Mannose 1-phosphate <=> GDP-mannose. GTP + D-Mannose 1-phosphate <=> Diphosphate + GDP-mannose (R00885, EC 2.7.7.13). Catalysed by mannose-1-phosphate guanylyltransferase: Back11_30610, manC (Back11_37070); mannose-1-phosphate guanylyltransferase / phosphomannomutase: Back11_14630.
Anthraniloyl-CoA <=> 2-Methylquinolin-4-ol. Anthraniloyl-CoA + 2 Malonyl-CoA <=> 2-Methylquinolin-4-ol + 3 CO2 + 3 CoA (R12049, EC 2.3.1.-). Catalysed by acyl carrier protein: acpA (Back11_22530).
Indoleglycerol phosphate <=> Indole. Indoleglycerol phosphate <=> Indole + D-Glyceraldehyde 3-phosphate (R02340, EC 4.2.1.20). Catalysed by tryptophan synthase alpha chain: Back11_20630, trpA; tryptophan synthase beta chain: trpB_1, trpB_2.
L-Methionine <=> S-Adenosyl-L-methionine. Orthophosphate + Diphosphate + S-Adenosyl-L-methionine <=> ATP + L-Methionine + H2O (R00177, EC 2.5.1.6). Catalysed by S-adenosylmethionine synthetase: metK (Back11_52390).
Fe-coproporphyrin III <=> Heme. Fe-coproporphyrin III + 2 Hydrogen peroxide <=> Heme + 2 CO2 + 4 H2O (R11522, EC 1.3.98.5). Catalysed by hydrogen peroxide-dependent heme synthase: Back11_29950.
L-Arogenate <=> L-Phenylalanine. L-Arogenate <=> L-Phenylalanine + H2O + CO2 (R00691, EC 4.2.1.51). Catalysed by prephenate dehydratase: pheA.
4,4'-Diaponeurosporenic acid <=> Glucosyl-4,4'-diaponeurosporenoate (R07655, EC 2.4.1.-). Catalysed by 4,4'-diaponeurosporenoate glycosyltransferase: Back11_14760.
trans,trans-Farnesyl diphosphate <=> di-trans,poly-cis-Undecaprenyl diphosphate. trans,trans-Farnesyl diphosphate + 8 Isopentenyl diphosphate <=> di-trans,poly-cis-Undecaprenyl diphosphate + 8 Diphosphate (R06447, EC 2.5.1.31). Catalysed by undecaprenyl diphosphate synthase: uppS_1 (Back11_13240), uppS_2 (Back11_21840).
trans,trans-Farnesyl diphosphate <=> all-trans-Heptaprenyl diphosphate. trans,trans-Farnesyl diphosphate + 4 Isopentenyl diphosphate <=> all-trans-Heptaprenyl diphosphate + 4 Diphosphate (R09247, EC 2.5.1.30). Catalysed by heptaprenyl diphosphate synthase component 1: Back11_23420; heptaprenyl diphosphate synthase component 2: hepT (Back11_23370).
Acyl-carrier protein + Malonyl-CoA <=> Malonyl-[acyl-carrier protein]. Malonyl-CoA + Acyl-carrier protein <=> CoA + Malonyl-[acyl-carrier protein] (R01626, EC 2.3.1.39). Catalysed by [acyl-carrier-protein] S-malonyltransferase: fabD (Back11_22550).
Acetyl-CoA <=> Malonyl-CoA. ATP + Acetyl-CoA + HCO3- <=> ADP + Orthophosphate + Malonyl-CoA (R00742, EC 6.4.1.2). Catalysed by acetyl-CoA carboxylase, biotin carboxylase subunit: accC (Back11_24570); acetyl-CoA carboxylase carboxyl transferase subunit alpha: accA (Back11_28280); acetyl-CoA carboxylase carboxyl transferase subunit beta: accD (Back11_28290); acetyl-CoA carboxylase biotin carboxyl carrier protein: accB (Back11_24580).
Acetate <=> Acetyl-CoA. ATP + Acetate + CoA <=> AMP + Diphosphate + Acetyl-CoA (R00235, EC 6.2.1.1). Catalysed by acetyl-CoA synthetase: acsA (Back11_09580).
Propanoyl-CoA + Acetyl-CoA <=> 2-Methylacetoacetyl-CoA. Propanoyl-CoA + Acetyl-CoA <=> CoA + 2-Methylacetoacetyl-CoA (R00927, EC 2.3.1.16). Catalysed by acetyl-CoA acyltransferase: fadA.
cis-beta-D-Glucosyl-2-hydroxycinnamate <=> cis-2-Hydroxycinnamate. cis-beta-D-Glucosyl-2-hydroxycinnamate + H2O <=> cis-2-Hydroxycinnamate + D-Glucose (R04998, EC 3.2.1.21). Catalysed by beta-glucosidase: Back11_02280, Back11_16860, Back11_20250, bglX (Back11_32290), Back11_43170.
Acetaldehyde <=> Acetate. Acetaldehyde + NADP+ + H2O <=> Acetate + NADPH + H+ (R00711, EC 1.2.1.-). Catalysed by aldehyde dehydrogenase: aldA (Back11_14210).
Malonyl-CoA <=> Dodecanoyl-[acyl-carrier protein]. Malonyl-CoA + Acetyl-CoA <=> Dodecanoyl-[acyl-carrier protein] (R11671). Catalysed by 3-oxoacyl-[acyl-carrier protein] reductase: Back11_08280, fabG_1 (Back11_08870), fabG_3 (Back11_21510), fabG_4 (Back11_22540), fabG_5 (Back11_30170), Back11_34440, Back11_37310, fabG_6 (Back11_39320), Back11_49940, Back11_58260, fabG_9 (Back11_60480), Back11_62630; [acyl-carrier-protein] S-malonyltransferase: fabD.
Phosphoenolpyruvate + Glycerone <=> Pyruvate + Glycerone phosphate (R01012, EC 2.7.1.121). Catalysed by phosphoenolpyruvate---glycerone phosphotransferase subunit DhaK: Back11_58440.
Glycerone phosphate <=> sn-Glycerol 1-phosphate. sn-Glycerol 1-phosphate + NAD+ <=> Glycerone phosphate + NADH + H+ (R05679, EC 1.1.1.261). Catalysed by glycerol-1-phosphate dehydrogenase [NAD(P)+]: egsA (Back11_62050).
sn-Glycerol 1-phosphate <=> Heptaprenylglyceryl phosphate. sn-Glycerol 1-phosphate + all-trans-Heptaprenyl diphosphate <=> Heptaprenylglyceryl phosphate + Diphosphate (R12699, EC 2.5.1.-). Catalysed by heptaprenylglyceryl phosphate synthase: pcrB (Back11_53030).
Heptaprenylglycerol <=> Diacetylheptaprenylglycerol. Heptaprenylglycerol + 2 Acetyl-CoA <=> Diacetylheptaprenylglycerol + 2 CoA (R12701, EC 2.3.1.-). Catalysed by heptaprenylglycerol acetyltransferase: Back11_44920.
Glycerone phosphate <=> sn-Glycerol 1-phosphate. sn-Glycerol 1-phosphate + NADP+ <=> Glycerone phosphate + NADPH + H+ (R05680, EC 1.1.1.261). Catalysed by glycerol-1-phosphate dehydrogenase [NAD(P)+]: egsA.
Pyruvate <=> Phosphoenolpyruvate. ATP + Pyruvate <=> ADP + Phosphoenolpyruvate (R00200, EC 2.7.1.40). Catalysed by pyruvate kinase: Back11_28270, Back11_40620.
Pyruvate <=> Acetyl-CoA. Pyruvate + CoA + NAD+ <=> Acetyl-CoA + CO2 + NADH + H+ (R00209, EC 1.2.1.104). Catalysed by pyruvate dehydrogenase E1 component subunit alpha: pdhA (Back11_12600); pyruvate dehydrogenase E1 component subunit beta: pdhB (Back11_12610); dihydrolipoyl dehydrogenase: pdhD_1, pdhD_2, bfmBC_1, bfmBC_2; pyruvate dehydrogenase E2 component (dihydrolipoyllysine-residue acetyltransferase): Back11_12620, Back11_55880.
Pyruvate <=> Acetyl-CoA. 2 Reduced ferredoxin + Acetyl-CoA + CO2 + 2 H+ <=> 2 Oxidized ferredoxin + Pyruvate + CoA (R01196, EC 1.2.7.1, 1.2.7.11). Catalysed by pyruvate ferredoxin oxidoreductase alpha subunit: Back11_12830; pyruvate ferredoxin oxidoreductase gamma subunit: Back11_12820; 2-oxoglutarate/2-oxoacid ferredoxin oxidoreductase subunit alpha: Back11_21370; 2-oxoglutarate/2-oxoacid ferredoxin oxidoreductase subunit beta: Back11_21360.
4-Coumarate <=> 4-Hydroxystyrene. 4-Coumarate <=> 4-Hydroxystyrene + CO2 (R02952, EC 4.1.1.102). Catalysed by flavin prenyltransferase: ubiX.
L-Tyrosine <=> 3-(4-Hydroxyphenyl)pyruvate. L-Tyrosine + 2-Oxoglutarate <=> 3-(4-Hydroxyphenyl)pyruvate + L-Glutamate (R00734, EC 2.6.1.9). Catalysed by histidinol-phosphate aminotransferase: hisC_1, hisC_2.
Dimethylallyl diphosphate <=> tRNA containing 6-isopentenyladenosine. Dimethylallyl diphosphate + tRNA adenine <=> Diphosphate + tRNA containing 6-isopentenyladenosine (R01122, EC 2.5.1.75). Catalysed by tRNA dimethylallyltransferase: miaA (Back11_11210).
Dimethylallyl diphosphate <=> 1-Hydroxy-2-methyl-2-butenyl 4-diphosphate. Dimethylallyl diphosphate + 2 Oxidized ferredoxin + H2O <=> 1-Hydroxy-2-methyl-2-butenyl 4-diphosphate + 2 Reduced ferredoxin + 2 H+ (R08210, EC 1.17.7.4). Catalysed by 4-hydroxy-3-methylbut-2-en-1-yl diphosphate reductase: ispH.
Chorismate <=> 3-[(1-Carboxyvinyl)oxy]benzoate. Chorismate <=> 3-[(1-Carboxyvinyl)oxy]benzoate + H2O (R10666, EC 4.2.1.151). Catalysed by chorismate dehydratase: mqnA (Back11_23380).
3-[(1-Carboxyvinyl)oxy]benzoate <=> 6-Amino-6-deoxyfutalosine. S-Adenosyl-L-methionine + 3-[(1-Carboxyvinyl)oxy]benzoate + H2O <=> 6-Amino-6-deoxyfutalosine + L-Methionine + HCO3- (R10667, EC 2.5.1.120). Catalysed by aminodeoxyfutalosine synthase: mqnE (Back11_30130).
Dehypoxanthine futalosine <=> Cyclic dehypoxanthine futalosine. Dehypoxanthine futalosine + S-Adenosyl-L-methionine <=> Cyclic dehypoxanthine futalosine + 5'-Deoxyadenosine + L-Methionine (R08588, EC 1.21.98.1). Catalysed by cyclic dehypoxanthinyl futalosine synthase: mqnC (Back11_29590).
Cyclic dehypoxanthine futalosine <=> 1,4-Dihydroxy-6-naphthoate. Cyclic dehypoxanthine futalosine <=> 1,4-Dihydroxy-6-naphthoate + Glycerone (R08589, EC 4.1.99.29). Catalysed by 5,8-dihydroxy-2-naphthoate synthase: mqnD (Back11_20850).
Menaquinone <=> Menaquinol. Menaquinone + H+ + NADH <=> Menaquinol + NAD+ (R02964, EC 1.6.5.2). Catalysed by NAD(P)H dehydrogenase (quinone): Back11_43120; NAD(P)H dehydrogenase (quinone): yweD (Back11_19490), Back11_49140.
Futalosine <=> Dehypoxanthine futalosine. Futalosine + H2O <=> Dehypoxanthine futalosine + Hypoxanthine (R08587, EC 3.2.2.26). Catalysed by futalosine hydrolase: mqnB (Back11_20860).
Phylloquinol <=> Phylloquinone. Phylloquinone + NADH + H+ <=> Phylloquinol + NAD+ (R03816, EC 1.6.5.2). Catalysed by NAD(P)H dehydrogenase (quinone): Back11_43120; NAD(P)H dehydrogenase (quinone): yweD, Back11_49140.
Diacetyl <=> (S)-Acetoin. Diacetyl + NADH + H+ <=> (S)-Acetoin + NAD+ (R09078, EC 1.1.1.304). Catalysed by meso-butanediol dehydrogenase / (S,S)-butanediol dehydrogenase / diacetyl reductase: Back11_19650.
2-Oxoglutarate <=> Succinyl-CoA. 2 Reduced ferredoxin + Succinyl-CoA + CO2 + 2 H+ <=> 2 Oxidized ferredoxin + 2-Oxoglutarate + CoA (R01197, EC 1.2.7.11, 1.2.7.3). Catalysed by 2-oxoglutarate/2-oxoacid ferredoxin oxidoreductase subunit alpha: Back11_21370; 2-oxoglutarate/2-oxoacid ferredoxin oxidoreductase subunit beta: Back11_21360.
2-Oxoglutarate <=> Succinyl-CoA. 2-Oxoglutarate + CoA + NAD+ <=> Succinyl-CoA + CO2 + NADH + H+ (R08549, EC 1.2.1.105). Catalysed by 2-oxoglutarate dehydrogenase E1 component: odhA (Back11_21100); dihydrolipoyl dehydrogenase: pdhD_1, pdhD_2, bfmBC_1, bfmBC_2; 2-oxoglutarate dehydrogenase E2 component (dihydrolipoamide succinyltransferase): odhB (Back11_21090).
L-Glutamate <=> 2-Oxoglutarate. 2 L-Glutamate + NADP+ <=> L-Glutamine + 2-Oxoglutarate + NADPH + H+ (R00114, EC 1.4.1.13). Catalysed by glutamate synthase (NADPH) large chain: Back11_31950; glutamate synthase (NADPH) small chain: gltB (Back11_12670).
L-Glutamate <=> L-Glutamyl 5-phosphate. ATP + L-Glutamate <=> ADP + L-Glutamyl 5-phosphate (R00239, EC 2.7.2.11). Catalysed by glutamate 5-kinase: proB (Back11_10120).
L-Glutamate <=> N-Acetyl-L-glutamate. Acetyl-CoA + L-Glutamate <=> CoA + N-Acetyl-L-glutamate (R00259, EC 2.3.1.1). Catalysed by amino-acid N-acetyltransferase: Back11_26650; glutamate N-acetyltransferase / amino-acid N-acetyltransferase: argJ (Back11_52760); N-acetylglutamate synthase: Back11_20620.
N-Acetyl-L-glutamate <=> N-Acetyl-L-glutamate 5-phosphate. ATP + N-Acetyl-L-glutamate <=> ADP + N-Acetyl-L-glutamate 5-phosphate (R02649, EC 2.7.2.8). Catalysed by acetylglutamate kinase: argB (Back11_52770).
Links L-2,4-Diaminobutanoate and 1,3-Diaminopropane. L-2,4-Diaminobutanoate <=> 1,3-Diaminopropane + CO2 (R07650, EC 4.1.1.86). Catalysed by L-2,4-diaminobutyrate decarboxylase: Back11_19780.
Uroporphyrinogen I <=> Coproporphyrinogen I. Uroporphyrinogen I <=> Coproporphyrinogen I + 4 CO2 (R04972, EC 4.1.1.37). Catalysed by uroporphyrinogen decarboxylase: hemE.
Coproporphyrinogen III <=> Coproporphyrin III. Coproporphyrinogen III + 3 Oxygen <=> Coproporphyrin III + 3 Hydrogen peroxide (R04178, EC 1.3.3.15). Catalysed by protoporphyrinogen/coproporphyrinogen III oxidase: hemY.
Heme <=> Heme O. Heme + H2O + trans,trans-Farnesyl diphosphate <=> Heme O + Diphosphate (R07411, EC 2.5.1.141). Catalysed by heme o synthase: ctaB1 (Back11_30340).
Heme O <=> Heme A. Heme O + H2O + 2 Acceptor <=> Heme A + 2 Reduced acceptor (R07412, EC 1.17.99.9). Catalysed by heme a synthase: ctaA (Back11_30190).
Heme <=> 5-Oxo-delta-bilirubin. Heme + 5 Reduced acceptor + 4 Oxygen <=> 5-Oxo-delta-bilirubin + Fe2+ + Formaldehyde + 5 Acceptor + 4 H2O (R10468, EC 1.14.99.48). Catalysed by heme oxygenase (staphylobilin-producing): Back11_53110.
3-Phospho-D-glycerate <=> 3-Phospho-D-glyceroyl phosphate. ATP + 3-Phospho-D-glycerate <=> ADP + 3-Phospho-D-glyceroyl phosphate (R01512, EC 2.7.2.3). Catalysed by phosphoglycerate kinase: pgk (Back11_44700).
3-Phospho-D-glycerate <=> 3-Phosphonooxypyruvate. 3-Phospho-D-glycerate + NAD+ <=> 3-Phosphonooxypyruvate + NADH + H+ (R01513, EC 1.1.1.95). Catalysed by D-3-phosphoglycerate dehydrogenase / 2-oxoglutarate reductase: serA (Back11_23790).
L-Serine <=> Pyruvate. L-Serine <=> Pyruvate + Ammonia (R00220, EC 4.3.1.17, 4.3.1.19). Catalysed by L-serine dehydratase: sdhB_1 (Back11_13640), sdhA_1 (Back11_13650); threonine dehydratase: ilvA (Back11_40950).
L-Serine <=> O-Phospho-L-serine. O-Phospho-L-serine + H2O <=> L-Serine + Orthophosphate (R00582, EC 3.1.3.3). Catalysed by phosphoserine phosphatase: ysaA (Back11_12320).
O-Phospho-L-serine <=> 3-Phosphonooxypyruvate. O-Phospho-L-serine + 2-Oxoglutarate <=> 3-Phosphonooxypyruvate + L-Glutamate (R04173, EC 2.6.1.52). Catalysed by phosphoserine aminotransferase: serC_1 (Back11_29390), serC_2 (Back11_58300).
L-Cystathionine <=> L-Homocysteine. L-Cystathionine + H2O <=> L-Homocysteine + Ammonia + Pyruvate (R01286, EC 4.4.1.13). Catalysed by cysteine-S-conjugate beta-lyase: metC (Back11_29600).
L-Homocysteine <=> L-Methionine. 5-Methyltetrahydrofolate + L-Homocysteine <=> Tetrahydrofolate + L-Methionine (R00946, EC 2.1.1.13). Catalysed by 5-methyltetrahydrofolate--homocysteine methyltransferase: metH (Back11_12340); methionine synthase / methylenetetrahydrofolate reductase (NADH): yitJ (Back11_09830).
2-(2'-Methylthio)ethylmalic acid <=> 3-(2'-Methylthio)ethylmalic acid (R08620, EC 4.2.1.170). Catalysed by 3-isopropylmalate/(R)-2-methylmalate dehydratase large subunit: leuC.
2-Oxo-5-methylthiopentanoic acid <=> Homomethionine. 2-Oxo-5-methylthiopentanoic acid + L-Amino acid <=> Homomethionine + 2-Oxo acid (R08622, EC 2.6.1.-). Catalysed by branched-chain amino acid aminotransferase: ilvE, ilvK.
L-Homocysteine <=> L-Methionine. 5-Methyltetrahydropteroyltri-L-glutamate + L-Homocysteine <=> Tetrahydropteroyltri-L-glutamate + L-Methionine (R04405, EC 2.1.1.14). Catalysed by 5-methyltetrahydropteroyltriglutamate--homocysteine methyltransferase: metE (Back11_08860).
L-Homocysteine <=> L-Methionine. S-Methyl-L-methionine + L-Homocysteine <=> 2 L-Methionine (R11063, EC 2.1.1.10). Catalysed by homocysteine S-methyltransferase: ybgG (Back11_01080).
D-Glycerate <=> 2-Phospho-D-glycerate. D-Glycerate + ATP <=> 2-Phospho-D-glycerate + ADP (R08572, EC 2.7.1.165). Catalysed by glycerate 2-kinase: glxK (Back11_58550).
2-Phospho-D-glycerate <=> Phosphoenolpyruvate. 2-Phospho-D-glycerate <=> Phosphoenolpyruvate + H2O (R00658, EC 4.2.1.11). Catalysed by enolase 1/2/3: eno (Back11_44670).
2-Phospho-D-glycerate <=> 3-Phospho-D-glycerate (R01518, EC 5.4.2.11, 5.4.2.12). Catalysed by 2,3-bisphosphoglycerate-dependent phosphoglycerate mutase: gpmA (Back11_13420), pgm_1 (Back11_17830), pgm_2 (Back11_18070), Back11_57230, Back11_57350; 2,3-bisphosphoglycerate-independent phosphoglycerate mutase: gpmI (Back11_44680); 2,3-bisphosphoglycerate-dependent phosphoglycerate mutase: Back11_23190.
Ammonia <=> L-Glutamine. L-Glutamine + H2O <=> L-Glutamate + Ammonia (R00256, EC 3.5.1.2, 6.3.5.5). Catalysed by glutaminase: glsA (Back11_00700); carbamoyl-phosphate synthase large subunit: carB, Back11_63590; carbamoyl-phosphate synthase small subunit: pyrAA; phosphoribosylformylglycinamidine synthase subunit PurQ / glutaminase: purQ (Back11_39980).
L-Proline <=> (S)-1-Pyrroline-5-carboxylate. L-Proline + NAD+ <=> (S)-1-Pyrroline-5-carboxylate + NADH + H+ (R01248, EC 1.5.1.2). Catalysed by pyrroline-5-carboxylate reductase: proC (Back11_10100).
L-Proline <=> (S)-1-Pyrroline-5-carboxylate. L-Proline + NADP+ <=> (S)-1-Pyrroline-5-carboxylate + NADPH + H+ (R01251, EC 1.5.1.2). Catalysed by pyrroline-5-carboxylate reductase: proC.
L-Proline <=> (S)-1-Pyrroline-5-carboxylate. L-Proline + Quinone <=> (S)-1-Pyrroline-5-carboxylate + Hydroquinone (R01253, EC 1.5.5.2). Catalysed by proline dehydrogenase: Back11_30930, putA (Back11_62240).
ATP + Glycerol <=> ADP + sn-Glycerol 3-phosphate (R00847, EC 2.7.1.30). Catalysed by glycerol kinase: glpK (Back11_31030).
ADP <=> ATP. ATP + H2O <=> ADP + Orthophosphate (R00086, EC 3.6.1.15). Catalysed by nucleoside-triphosphatase: Back11_19550.
Links 1-Acylglycerol and Glycerol. 1-Acylglycerol + H2O <=> Glycerol + Fatty acid (R01351, EC 3.1.1.23). Catalysed by acylglycerol lipase: Back11_62010.
Links Triacylglycerol and 1,2-Diacyl-sn-glycerol. Triacylglycerol + H2O <=> 1,2-Diacyl-sn-glycerol + Fatty acid (R02250, EC 3.1.1.3). Catalysed by triacylglycerol lipase: Back11_35500.
CDP-diacylglycerol <=> Phosphatidylserine. CDP-diacylglycerol + L-Serine <=> CMP + Phosphatidylserine (R01800, EC 2.7.8.8). Catalysed by CDP-diacylglycerol---serine O-phosphatidyltransferase: pssA (Back11_53140).
Phosphatidylserine <=> Phosphatidylethanolamine. Phosphatidylserine <=> Phosphatidylethanolamine + CO2 (R02055, EC 4.1.1.65). Catalysed by phosphatidylserine decarboxylase: psd (Back11_63360).
Phosphatidate <=> CDP-diacylglycerol. CTP + Phosphatidate <=> Diphosphate + CDP-diacylglycerol (R01799, EC 2.7.7.41). Catalysed by phosphatidate cytidylyltransferase: cdsA (Back11_21830).
Phosphatidate <=> 1-Acyl-sn-glycerol 3-phosphate. Phosphatidate + CoA <=> 1-Acyl-sn-glycerol 3-phosphate + Acyl-CoA (R02241, EC 2.3.1.51). Catalysed by 1-acyl-sn-glycerol-3-phosphate acyltransferase: Back11_23630.
1,2-Diacyl-sn-glycerol <=> Phosphatidate. ATP + 1,2-Diacyl-sn-glycerol <=> ADP + Phosphatidate (R02240, EC 2.7.1.107). Catalysed by diacylglycerol kinase (ATP): dagK (Back11_39650).
ADP <=> ATP. ATP + NDP <=> ADP + Nucleoside triphosphate (R00331, EC 2.7.4.6). Catalysed by nucleoside-diphosphate kinase: ndk_1 (Back11_23360), ndk_2 (Back11_61110).
L-Ornithine <=> L-Glutamate 5-semialdehyde. L-Ornithine + 2-Oxoglutarate <=> L-Glutamate 5-semialdehyde + L-Glutamate (R00667, EC 2.6.1.13). Catalysed by ornithine--oxo-acid transaminase: rocD (Back11_62230).
L-Glutamate 5-semialdehyde <=> L-Glutamyl 5-phosphate. L-Glutamate 5-semialdehyde + Orthophosphate + NADP+ <=> L-Glutamyl 5-phosphate + NADPH + H+ (R03313, EC 1.2.1.41). Catalysed by glutamate-5-semialdehyde dehydrogenase: proA (Back11_10110).
